One subsystem of AAA028I14Balanced (celawson87/reverseEcology), a genome-scale metabolic model of an organism or community that the file does not name: 3 reactions and 2 genes.

reaction | equation | compartment | EC | gene rule | PMID
NAD kinase (dTTP) | TTP + NAD <=> NADP + dTDP | cytoplasm | 2.7.1.23 | kb|g.236166.CDS.479 | -
ATP:NAD+ 2'-phosphotransferase | ATP + NAD <=> ADP + NADP | cytoplasm | 2.7.1.23 | kb|g.236166.CDS.479 | -
Deamido-NAD+:L-glutamine amido-ligase (AMP-forming) | H2O + ATP + L-Glutamine + Deamido-NAD => PPi + NAD + L-Glutamate + AMP | cytoplasm | 6.3.5.1 | kb|g.236166.CDS.511 | -

Genes: kb|g.236166.CDS.479, kb|g.236166.CDS.511

Subsystem: NAD and NADP cofactor biosynthesis global